Reactions with no subsystem in Campylobacter jejuni subsp. jejuni (part 1 of 2)
Subsystem of Campylobacter jejuni subsp. jejuni 84-25 (ModelSEED/ProjectNotebooks), a genome-scale metabolic model of Campylobacter jejuni subsp. jejuni. It holds 321 reactions and 171 genes.

reaction | equation | compartment | EC | gene rule | PMID
Cystathionine L-homocysteine-lyase (deaminating) | H2O + Cystathionine → Pyruvate + Homocysteine + NH3 | cytosol | 4.4.1.8 | peg_952 and peg_953 | -
2-Acetolactate pyruvate-lyase (carboxylating) | TPP + ALCTT ⇌ Pyruvate + 2-Hydroxyethyl-ThPP | cytosol | 2.2.1.6 | peg_1493 and peg_1492 | -
rxn05938 | Reducedferredoxin + CO2 + Acetyl-CoA + H+ ⇌ Pyruvate + CoA + Oxidizedferredoxin | cytosol | 1.2.7.1 | peg_867 | -
2-oxoglutarate synthase (rev) | Reducedferredoxin + CO2 + Succinyl-CoA + H+ ⇌ 2-Oxoglutarate + CoA + Oxidizedferredoxin | cytosol | 1.2.7.3 | peg_1646 or peg_1645 or peg_1644 or peg_1643 | -
4-Hydroxy-L-glutamate:2-oxoglutarate aminotransferase | 4-Hydroxy-L-glutamate + 2-Oxoglutarate ⇌ 4-Hydroxy-2-oxoglutarate + L-Glutamate | cytosol | 2.6.1.23 | peg_587 or peg_304 | -
10-Formyltetrahydrofolate:L-glutamate ligase (ADP-forming) | 10-Formyltetrahydrofolate + ATP + L-Glutamate → ADP + Phosphate + H+ + 10-Formyl-THF-L-glutamate | cytosol | 6.3.2.12, 6.3.2.17 | peg_1304 | -
Protein synthesis (B. subtilis) | 0.6114 L-Lysine + 0.5107 L-Isoleucine + 0.5051 L-Alanine + 0.2097 L-Tyrosine + 0.2801 L-Aspartate + 0.2801 L-Asparagine + 0.5807 L-Valine + 0.3041 L-Proline + 0.1073 L-Cysteine + 0.3653 L-Arginine + 0.3329 L-Phenylalanine + 0.4928 L-Glutamate + 0.4091 L-Serine + 0.2145 L-Methionine + 0.1546 L-Histidine + 0.4928 L-Glutamine + 0.6555 L-Leucine + 0.3526 L-Threonine + 0.1028 L-Tryptophan + 0.7723 Glycine ⇌ Protein | cytosol | - | peg_1164 and peg_1481 and peg_161 and peg_1322 and peg_1200 and peg_164 and peg_603 and peg_768 and peg_604 and peg_605 and peg_1 and peg_2 and peg_1638 and peg_1471 and peg_574 and peg_1157 and peg_1674 and peg_173 and peg_174 and peg_890 and peg_613 and peg_614 and peg_615 and peg_616 and peg_610 and peg_654 and peg_611 and peg_612 and peg_1708 and peg_606 and peg_727 and peg_607 and peg_608 and peg_609 and peg_1544 and peg_1429 and peg_1704 and peg_1703 and peg_1702 and peg_584 and peg_1301 and peg_1222 and peg_460 and peg_461 and peg_547 and peg_863 and peg_864 and peg_617 and peg_618 and peg_1215 and peg_1335 and peg_231 and peg_751 and peg_1334 and peg_393 and peg_394 and peg_1056 and peg_472 and peg_118 and peg_114 and peg_752 and peg_115 and peg_599 and peg_512 and peg_359 and peg_1729 and peg_309 and peg_749 and peg_1689 and peg_1446 and peg_1688 and peg_192 and peg_1324 and peg_1522 | -
Biomass | 6.42632e-06 S-Adenosyl-L-methionine + 0.000106838 Mg + 1.04232e-05 Pyridoxal phosphate + 40 ATP + 3.53182e-06 Ubiquinone-8 + 6.76407e-05 Bactoprenyl diphosphate + 4.662e-05 Mn2+ + 1.7325e-05 Spermidine + 2.67094e-05 Sulfate + 7.18236e-06 ACP + 7.96305e-06 CMP + 0.05 mRNA + 5.34188e-06 CTP + 5.81429e-06 GDP + 5.78804e-06 Tetrahydrofolate + 3.94477e-05 Zn2+ + 6.06171e-06 TPP + 4.07e-05 Cu2+ + 3.27472e-06 FAD + 7.32601e-05 Cl- + 5.44395e-06 10-Formyltetrahydrofolate + 7.4107e-06 AMP + 0.025 DNA + 6.41026e-05 Ca2+ + 0.5 Protein + 3.15338e-05 Peptidoglycan polymer (n subunits) + 4.34594e-05 Co2+ + 1.45688e-05 PPi + 4.57875e-05 Fe2+ + 3.87327e-06 NAD + 5.61073e-06 5-Methyltetrahydrofolate + 3.58115e-06 Menaquinone 8 + 1.67336e-05 phosphatidylethanolamine dioctadecanoyl + 4.57875e-05 fe3 + 3.46033e-06 NADP + 4.93097e-06 GTP + 7.08316e-06 GMP + 1.73853e-05 Dianteisoheptadecanoylphosphatidylethanolamine + 1.66889e-05 Dianteisoheptadecanoylphosphatidylglycerol + 1.60875e-05 Phosphatidylglycerol dioctadecanoyl + 1.73853e-05 Diisoheptadecanoylphosphatidylethanolamine + 1.49844e-05 core oligosaccharide lipid A + 1.66889e-05 Diisoheptadecanoylphosphatidylglycerol + 3.35616e-06 CoA + 6.81942e-06 Riboflavin + 3.65257e-06 2-Demethylmenaquinone 8 + 6.57462e-05 K+ + 6.39427e-06 CDP + 40 H2O → 3.15338e-05 Peptidoglycan polymer (n-1 subunits) + Biomass + 40 ADP + 40 Phosphate + 40 H+ + 7.18236e-06 apo-ACP | cytosol | - | BOF | -
Peptidoglycan subunit synthesis | Peptidoglycan polymer (n-1 subunits) + Undecaprenyl-diphospho-N-acetylmuramoyl--N-acetylglucosamine-L-ala-D-glu-meso-2-6-diaminopimeloyl-D-ala-D-ala ⇌ Peptidoglycan polymer (n subunits) + Bactoprenyl diphosphate | cytosol | - | peg_1672 | -
aminopeptidase | ala-L-glu-L + H2O ⇌ L-Alanine + L-Glutamate | cytosol | - | peg_1413 or peg_824 or peg_675 | -
aminopeptidase | gly-glu-L + H2O ⇌ L-Glutamate + Glycine | cytosol | - | peg_1413 or peg_824 or peg_675 | -
aminopeptidase | L-alanylglycine + H2O ⇌ L-Alanine + Glycine | cytosol | 3.4.13.18 | peg_1413 or peg_824 or peg_675 | -
aminopeptidase | gly-asn-L + H2O ⇌ L-Asparagine + Glycine | cytosol | - | peg_1413 or peg_824 or peg_675 | -
aminopeptidase | Gly-Gln + H2O ⇌ L-Glutamine + Glycine | cytosol | 3.4.13.18 | peg_1413 or peg_824 or peg_675 | -
Gly-Leu aminopeptidase | Gly-Leu + H2O ⇌ L-Leucine + Glycine | cytosol | 3.4.11.2 | peg_1413 or peg_824 or peg_675 | -
Gly-Phe aminopeptidase | Gly-Phe + H2O ⇌ L-Phenylalanine + Glycine | cytosol | 3.4.11.2 | peg_1413 or peg_824 or peg_675 | -
Gly-Try aminopeptidase | Gly-Tyr + H2O ⇌ L-Tyrosine + Glycine | cytosol | 3.4.11.2 | peg_1413 or peg_824 or peg_675 | -
Gly-Cys aminopeptidase | Gly-Cys + H2O ⇌ L-Cysteine + Glycine | cytosol | 3.4.11.2 | peg_1413 or peg_824 or peg_675 | -
aminopeptidase | gly-asp-L + H2O ⇌ L-Aspartate + Glycine | cytosol | 3.4.13.18 | peg_1413 or peg_824 or peg_675 | -
aminopeptidase | Gly-Met + H2O ⇌ L-Methionine + Glycine | cytosol | 3.4.13.18 | peg_1413 or peg_824 or peg_675 | -
aminopeptidase | met-L-ala-L + H+ + H2O ⇌ L-Methionine + L-Alanine | cytosol | - | peg_1413 or peg_824 or peg_675 | -
aminopeptidase | Ala-His + H2O ⇌ L-Histidine + L-Alanine | cytosol | 3.4.13.18 | peg_1413 or peg_824 or peg_675 | -
aminopeptidase | Ala-Leu + H2O ⇌ L-Alanine + L-Leucine | cytosol | 3.4.13.18 | peg_1413 or peg_824 or peg_675 | -
aminopeptidase | ala-L-Thr-L + H2O ⇌ L-Alanine + L-Threonine | cytosol | - | peg_1413 or peg_824 or peg_675 | -
aminopeptidase | Ala-Gln + H2O ⇌ L-Alanine + L-Glutamine | cytosol | 3.4.13.18 | peg_1413 or peg_824 or peg_675 | -
aminopeptidase | ala-L-asp-L + H2O ⇌ L-Alanine + L-Aspartate | cytosol | 3.4.13.18 | peg_1413 or peg_824 or peg_675 | -
thiazole phosphate synthesis | 1-deoxy-D-xylulose5-phosphate + L-Tyrosine + ATP + L-Cysteine → AMP + L-Alanine + CO2 + 4-Hydroxy-benzylalcohol + 4-Methyl-5--2-phosphoethyl-thiazole + PPi + H2O | cytosol | - | peg_1350 and peg_1349 and peg_1348 and peg_1347 and peg_389 | -
cysteine synthase (Thiosulfate) | H2S2O3 + O-Acetyl-L-serine + trdrd ⇌ Sulfite + trdox + Acetate + L-Cysteine | cytosol | 2.5.1.47, 2.5.1.49 | peg_445 | -
(S)-2-Aceto-2-hydroxybutanoate pyruvate-lyase (carboxylating) | 2-Hydroxyethyl-ThPP + 2-Oxobutyrate ⇌ TPP + 2-Aceto-2-hydroxybutanoate | cytosol | 2.2.1.6 | peg_1493 and peg_1492 | -
4-amino-5-hydroxymethyl-2-methylpyrimidine synthetase | H2O + AIR ⇌ Glycolaldehyde + Toxopyrimidine + 0.5 O2 + Phosphate + 2 H+ | cytosol | - | peg_1726 | -
citrate hydro-lyase | Citrate ⇌ Isocitrate | cytosol | 4.2.1.3 | peg_515 | -
Glycolate oxidase | Glycolate + Ubiquinone-8 ⇌ Ubiquinol-8 + Glyoxalate | cytosol | - | peg_1185 | -
D-Glucose-6-phosphate ketol-isomerase | D-glucose-6-phosphate ⇌ D-fructose-6-phosphate | cytosol | 5.3.1.9 | peg_785 | -
diacylglycerol kinase (n-C16:1) | 1,2-Diacyl-sn-glycerol dihexadec-9-enoyl + ATP ⇌ ADP + 1,2-dihexadec-9-enoyl-sn-glycerol 3-phosphate | cytosol | 2.7.1.107 | peg_406 | -
Phospholipase A1 (phosphatidate, n-C16:1) (periplasm) | 1,2-dihexadec-9-enoyl-sn-glycerol 3-phosphate + H2O ⇌ 2-hexadec-9-enoyl-sn-glycerol 3-phosphate + hexadecenoate + H+ | cytosol | 3.1.1.32 | peg_993 | -
Phospholipase A2 (phosphatidate, n-C16:1) (periplasm) | 1,2-dihexadec-9-enoyl-sn-glycerol 3-phosphate + H2O ⇌ 1-hexadec-9-enoyl-sn-glycerol 3-phosphate + hexadecenoate + H+ | cytosol | 3.1.1.4 | peg_993 | -
Phospholipase A1 (phosphatidylethanolamine, n-C16:1) (periplasm) | phosphatidylethanolamine dihexadec-9enoyl + H2O ⇌ 2-Acyl-sn-glycero-3-phosphoethanolamine hexadec-9-enoyl + hexadecenoate + H+ | cytosol | 3.1.1.32 | peg_993 | -
Phospholipase A1 (phosphatidylglycerol, n-C16:1) (periplasm) | Phosphatidylglycerol dihexadec-9-enoyl + H2O ⇌ 2-Acyl-sn-glycero-3-phosphoglycerol hexadec-9-enoyl + hexadecenoate + H+ | cytosol | 3.1.1.32 | peg_993 | -
Phospholipase A2 (phosphatidylethanolamine, n-C16:1) (periplasm) | phosphatidylethanolamine dihexadec-9enoyl + H2O ⇌ 1-Acyl-sn-glycero-3-phosphoethanolamine hexadec-9-enoyl + hexadecenoate + H+ | cytosol | 3.1.1.4 | peg_993 | -
Phospholipase A2 (phosphatidylglycerol, n-C16:1) (periplasm) | Phosphatidylglycerol dihexadec-9-enoyl + H2O ⇌ 1-Acyl-sn-glycero-3-phosphoglycerol hexadec-9-enoyl + hexadecenoate + H+ | cytosol | 3.1.1.4 | peg_993 | -
1-hexadec-7-enoyl-sn-glycerol 3-phosphate O-acyltransferase (n-C16:1) | Hexadecenoyl-ACP + 1-hexadec-9-enoyl-sn-glycerol 3-phosphate → ACP + 1,2-dihexadec-9-enoyl-sn-glycerol 3-phosphate | cytosol | 2.3.1.51 | peg_1664 | -
2-methylbutanoyl-CoA:[acyl-carrier-protein] transferase | ACP + 2-Methylbutyryl-CoA ⇌ 2-methylbutyryl-ACP + CoA | cytosol | 2.3.1.0 | peg_439 | -
4-methyl-3-oxo-hexanoyl-ACP:malonyl-[acyl-carrier-protein] C-acyltransferase (decarboxylating) | 2-methylbutyryl-ACP + Malonyl-acyl-carrierprotein- + H+ → ACP + CO2 + 4-methyl-3-oxo-hexanoyl-ACP | cytosol | 2.3.1.0 | peg_233 or peg_1041 or peg_1737 | -
3-methylbutanoyl-CoA:[acyl-carrier-protein] transferase | ACP + Isovaleryl-CoA ⇌ isovaleryl-ACP + CoA | cytosol | 2.3.1.0 | peg_439 | -
3-methylbutanoyl-ACP:malonyl-[acyl-carrier-protein] C-acyltransferase (decarboxylating) | isovaleryl-ACP + Malonyl-acyl-carrierprotein- + H+ → ACP + CO2 + 5-methyl-3-oxo-hexanoyl-ACP | cytosol | 2.3.1.0 | peg_233 or peg_1041 or peg_1737 | -
14-methyl-hexa-decanoyl-ACP:[acyl-carrier-protein] transferase | 14-methyl-hexa-decanoyl-ACP + CoA ⇌ ACP + fa12coa | cytosol | 2.3.1.0 | peg_439 | -
anteisoheptadecanoyl-1-acylglycerol-3-phosphate O-acyltransferase | fa12coa + 1-anteisoheptadecanoyl-sn-glycerol 3-phosphate → 1,2-dianteisoheptadecanoyl-sn-glycerol 3-phosphate + CoA | cytosol | 2.3.1.51 | peg_1664 | -
anteisoheptadecanoyl-phosphatidate cytidylyltransferase | 1,2-dianteisoheptadecanoyl-sn-glycerol 3-phosphate + CTP ⇌ CDP-1,2-dianteisoheptadecanoylglycerol + PPi | cytosol | 2.7.7.41 | peg_1005 | -
anteisoheptadecanoyl-CDPdiacylglycerol-serine O-phosphatidyltransferase | CDP-1,2-dianteisoheptadecanoylglycerol + L-Serine → CMP + Dianteisoheptadecanoylphosphatidylserine + H+ | cytosol | 2.7.8.8 | peg_1279 | -
anteisoheptadecanoyl-phosphatidylserine decarboxylase | Dianteisoheptadecanoylphosphatidylserine + 2 H+ ⇌ Dianteisoheptadecanoylphosphatidylethanolamine + CO2 | cytosol | 4.1.1.65 | peg_504 | -
anteisoheptadecanoyl-CDPdiacylglycerol:sn-glycerol-3-phosphate 3-phosphatidyltransferase | CDP-1,2-dianteisoheptadecanoylglycerol + Glycerol-3-phosphate ⇌ CMP + Dianteisoheptadecanoylphosphatidylglycerophosphate | cytosol | 2.7.8.5 | peg_1329 | -
anteisoheptadecanoyl-Phosphatidylglycerophosphate phosphohydrolase | Dianteisoheptadecanoylphosphatidylglycerophosphate + H2O → Dianteisoheptadecanoylphosphatidylglycerol + Phosphate + H+ | cytosol | 3.1.3.27 | peg_728 | -
anteisoheptadecanoyl-Diacylglycerol kinase | ATP + 1,2-Dianteisoheptadecanoyl-sn-glycerol ⇌ 1,2-dianteisoheptadecanoyl-sn-glycerol 3-phosphate + ADP | cytosol | 2.7.1.107 | peg_406 | -
anteisoheptadecanoyl-glycerol-3-phosphate O-acyltransferase | fa12coa + Glycerol-3-phosphate → CoA + 1-anteisoheptadecanoyl-sn-glycerol 3-phosphate | cytosol | 2.3.1.15 | peg_232 and peg_204 | -
13-methyl-tetra-decanoyl-ACP:[acyl-carrier-protein] transferase | CoA + 13-methyl-tetra-decanoyl-ACP ⇌ ACP + fa3coa | cytosol | 2.3.1.0 | peg_439 | -
isopentadecanoyl-1-acylglycerol-3-phosphate O-acyltransferase | fa3coa + 1-isopentadecanoyl-sn-glycerol 3-phosphate → CoA + 1,2-diisopentadecanoyl-sn-glycerol 3-phosphate | cytosol | 2.3.1.51 | peg_1664 | -
isopentadecanoyl-phosphatidate cytidylyltransferase | CTP + 1,2-diisopentadecanoyl-sn-glycerol 3-phosphate ⇌ PPi + CDP-1,2-diisopentadecanoylglycerol | cytosol | 2.7.7.41 | peg_1005 | -
isopentadecanoyl-CDPdiacylglycerol-serine O-phosphatidyltransferase | CDP-1,2-diisopentadecanoylglycerol + L-Serine → CMP + Diisopentadecanoylphosphatidylserine + H+ | cytosol | 2.7.8.8 | peg_1279 | -
isopentadecanoyl-phosphatidylserine decarboxylase | Diisopentadecanoylphosphatidylserine + 2 H+ ⇌ Diisopentadecanoylphosphatidylethanolamine + CO2 | cytosol | 4.1.1.65 | peg_504 | -
isopentadecanoyl-CDPdiacylglycerol:sn-glycerol-3-phosphate 3-phosphatidyltransferase | Glycerol-3-phosphate + CDP-1,2-diisopentadecanoylglycerol ⇌ CMP + Diisopentadecanoylphosphatidylglycerophosphate | cytosol | 2.7.8.5 | peg_1329 | -
isopentadecanoyl-Phosphatidylglycerophosphate phosphohydrolase | Diisopentadecanoylphosphatidylglycerophosphate + H2O → Diisopentadecanoylphosphatidylglycerol + Phosphate + H+ | cytosol | 3.1.3.27 | peg_728 | -
isopentadecanoyl-Diacylglycerol kinase | ATP + 1,2-Diisopentadecanoyl-sn-glycerol ⇌ ADP + 1,2-diisopentadecanoyl-sn-glycerol 3-phosphate | cytosol | 2.7.1.107 | peg_406 | -
isopentadecanoyl-glycerol-3-phosphate O-acyltransferase | Glycerol-3-phosphate + fa3coa → CoA + 1-isopentadecanoyl-sn-glycerol 3-phosphate | cytosol | 2.3.1.15 | peg_232 and peg_204 | -
15-methyl-hexa-decanoyl-ACP:[acyl-carrier-protein] transferase | CoA + 15-methyl-hexa-decanoyl-ACP ⇌ ACP + fa11coa | cytosol | 2.3.1.0 | peg_439 | -
isoheptadecanoyl-1-acylglycerol-3-phosphate O-acyltransferase | fa11coa + 1-isoheptadecanoyl-sn-glycerol 3-phosphate → 1,2-diisoheptadecanoyl-sn-glycerol 3-phosphate + CoA | cytosol | 2.3.1.51 | peg_1664 | -
isoheptadecanoyl-phosphatidate cytidylyltransferase | 1,2-diisoheptadecanoyl-sn-glycerol 3-phosphate + CTP ⇌ CDP-1,2-diisoheptadecanoylglycerol + PPi | cytosol | 2.7.7.41 | peg_1005 | -
isoheptadecanoyl-CDPdiacylglycerol-serine O-phosphatidyltransferase | CDP-1,2-diisoheptadecanoylglycerol + L-Serine → CMP + Diisoheptadecanoylphosphatidylserine + H+ | cytosol | 2.7.8.8 | peg_1279 | -
isoheptadecanoyl-phosphatidylserine decarboxylase | Diisoheptadecanoylphosphatidylserine + 2 H+ ⇌ CO2 + Diisoheptadecanoylphosphatidylethanolamine | cytosol | 4.1.1.65 | peg_504 | -
isoheptadecanoyl-CDPdiacylglycerol:sn-glycerol-3-phosphate 3-phosphatidyltransferase | CDP-1,2-diisoheptadecanoylglycerol + Glycerol-3-phosphate ⇌ Diisoheptadecanoylphosphatidylglycerophosphate + CMP | cytosol | 2.7.8.5 | peg_1329 | -
isoheptadecanoyl-Phosphatidylglycerophosphate phosphohydrolase | Diisoheptadecanoylphosphatidylglycerophosphate + H2O → Diisoheptadecanoylphosphatidylglycerol + Phosphate + H+ | cytosol | 3.1.3.27 | peg_728 | -
isoheptadecanoyl-Diacylglycerol kinase | 1,2-Diisoheptadecanoyl-sn-glycerol + ATP ⇌ 1,2-diisoheptadecanoyl-sn-glycerol 3-phosphate + ADP | cytosol | 2.7.1.107 | peg_406 | -
isoheptadecanoyl-glycerol-3-phosphate O-acyltransferase | fa11coa + Glycerol-3-phosphate → 1-isoheptadecanoyl-sn-glycerol 3-phosphate + CoA | cytosol | 2.3.1.15 | peg_232 and peg_204 | -
12-methyl-tridecanoyl-ACP:[acyl-carrier-protein] transferase | 12-methyl-tridecanoyl-ACP + CoA ⇌ ACP + fa1coa | cytosol | 2.3.1.0 | peg_439 | -
isotetradecanoyl-1-acylglycerol-3-phosphate O-acyltransferase | 1-isotetradecanoyl-sn-glycerol 3-phosphate + fa1coa → 1,2-diisotetradecanoyl-sn-glycerol 3-phosphate + CoA | cytosol | 2.3.1.51 | peg_1664 | -
isotetradecanoyl-phosphatidate cytidylyltransferase | 1,2-diisotetradecanoyl-sn-glycerol 3-phosphate + CTP ⇌ CDP-1,2-diisotetradecanoylglycerol + PPi | cytosol | 2.7.7.41 | peg_1005 | -
isotetradecanoyl-CDPdiacylglycerol-serine O-phosphatidyltransferase | CDP-1,2-diisotetradecanoylglycerol + L-Serine → CMP + H+ + Diisotetradecanoylphosphatidylserine | cytosol | 2.7.8.8 | peg_1279 | -
isotetradecanoyl-phosphatidylserine decarboxylase | 2 H+ + Diisotetradecanoylphosphatidylserine ⇌ Diisotetradecanoylphosphatidylethanolamine + CO2 | cytosol | 4.1.1.65 | peg_504 | -
isotetradecanoyl-CDPdiacylglycerol:sn-glycerol-3-phosphate 3-phosphatidyltransferase | CDP-1,2-diisotetradecanoylglycerol + Glycerol-3-phosphate ⇌ CMP + Diisotetradecanoylphosphatidylglycerophosphate | cytosol | 2.7.8.5 | peg_1329 | -
isotetradecanoyl-Phosphatidylglycerophosphate phosphohydrolase | Diisotetradecanoylphosphatidylglycerophosphate + H2O → Diisotetradecanoylphosphatidylglycerol + Phosphate + H+ | cytosol | 3.1.3.27 | peg_728 | -
isotetradecanoyl-Diacylglycerol kinase | 1,2-Diisotetradecanoyl-sn-glycerol + ATP ⇌ 1,2-diisotetradecanoyl-sn-glycerol 3-phosphate + ADP | cytosol | 2.7.1.107 | peg_406 | -
isotetradecanoyl-glycerol-3-phosphate O-acyltransferase | Glycerol-3-phosphate + fa1coa → 1-isotetradecanoyl-sn-glycerol 3-phosphate + CoA | cytosol | 2.3.1.15 | peg_232 and peg_204 | -
12-methyl-tetra-decanoyl-ACP:[acyl-carrier-protein] transferase | CoA + 12-methyl-tetra-decanoyl-ACP ⇌ ACP + fa4coa | cytosol | 2.3.1.0 | peg_439 | -
anteisopentadecanoyl-1-acylglycerol-3-phosphate O-acyltransferase | fa4coa + 1-anteisopentadecanoyl-sn-glycerol 3-phosphate → 1,2-dianteisopentadecanoyl-sn-glycerol 3-phosphate + CoA | cytosol | 2.3.1.51 | peg_1664 | -
anteisopentadecanoyl-phosphatidate cytidylyltransferase | 1,2-dianteisopentadecanoyl-sn-glycerol 3-phosphate + CTP ⇌ CDP-1,2-dianteisopentadecanoylglycerol + PPi | cytosol | 2.7.7.41 | peg_1005 | -
anteisopentadecanoyl-CDPdiacylglycerol-serine O-phosphatidyltransferase | CDP-1,2-dianteisopentadecanoylglycerol + L-Serine → CMP + Dianteisopentadecanoylphosphatidylserine + H+ | cytosol | 2.7.8.8 | peg_1279 | -
anteisopentadecanoyl-phosphatidylserine decarboxylase | Dianteisopentadecanoylphosphatidylserine + 2 H+ ⇌ CO2 + Dianteisopentadecanoylphosphatidylethanolamine | cytosol | 4.1.1.65 | peg_504 | -
anteisopentadecanoyl-CDPdiacylglycerol:sn-glycerol-3-phosphate 3-phosphatidyltransferase | CDP-1,2-dianteisopentadecanoylglycerol + Glycerol-3-phosphate ⇌ CMP + Dianteisopentadecanoylphosphatidylglycerophosphate | cytosol | 2.7.8.5 | peg_1329 | -
anteisopentadecanoyl-Phosphatidylglycerophosphate phosphohydrolase | Dianteisopentadecanoylphosphatidylglycerophosphate + H2O → Dianteisopentadecanoylphosphatidylglycerol + Phosphate + H+ | cytosol | 3.1.3.27 | peg_728 | -
anteisopentadecanoyl-Diacylglycerol kinase | 1,2-Dianteisopentadecanoyl-sn-glycerol + ATP ⇌ 1,2-dianteisopentadecanoyl-sn-glycerol 3-phosphate + ADP | cytosol | 2.7.1.107 | peg_406 | -
anteisopentadecanoyl-glycerol-3-phosphate O-acyltransferase | fa4coa + Glycerol-3-phosphate → 1-anteisopentadecanoyl-sn-glycerol 3-phosphate + CoA | cytosol | 2.3.1.15 | peg_232 and peg_204 | -
14-methyl-pentadecanoyl-ACP:[acyl-carrier-protein] transferase | 14-methyl-pentadecanoyl-ACP + CoA ⇌ ACP + fa6coa | cytosol | 2.3.1.0 | peg_439 | -
isohexadecanoyl-glycerol-3-phosphate O-acyltransferase | fa6coa + Glycerol-3-phosphate → 1-isohexadecanoyl-sn-glycerol 3-phosphate + CoA | cytosol | 2.3.1.15 | peg_232 and peg_204 | -
isohexadecanoyl-1-acylglycerol-3-phosphate O-acyltransferase | 1-isohexadecanoyl-sn-glycerol 3-phosphate + fa6coa → 1,2-diisohexadecanoyl-sn-glycerol 3-phosphate + CoA | cytosol | 2.3.1.51 | peg_1664 | -
isohexadecanoyl-phosphatidate cytidylyltransferase | 1,2-diisohexadecanoyl-sn-glycerol 3-phosphate + CTP ⇌ CDP-1,2-diisohexadecanoylglycerol + PPi | cytosol | 2.7.7.41 | peg_1005 | -
isohexadecanoyl-CDPdiacylglycerol-serine O-phosphatidyltransferase | CDP-1,2-diisohexadecanoylglycerol + L-Serine → CMP + Diisohexadecanoylphosphatidylserine + H+ | cytosol | 2.7.8.8 | peg_1279 | -
isohexadecanoyl-phosphatidylserine decarboxylase | Diisohexadecanoylphosphatidylserine + 2 H+ ⇌ CO2 + Diisohexadecanoylphosphatidylethanolamine | cytosol | 4.1.1.65 | peg_504 | -
isohexadecanoyl-CDPdiacylglycerol:sn-glycerol-3-phosphate 3-phosphatidyltransferase | CDP-1,2-diisohexadecanoylglycerol + Glycerol-3-phosphate ⇌ CMP + Diisohexadecanoylphosphatidylglycerophosphate | cytosol | 2.7.8.5 | peg_1329 | -
isohexadecanoyl-Phosphatidylglycerophosphate phosphohydrolase | Diisohexadecanoylphosphatidylglycerophosphate + H2O → Diisohexadecanoylphosphatidylglycerol + Phosphate + H+ | cytosol | 3.1.3.27 | peg_728 | -
isohexadecanoyl-Diacylglycerol kinase | 1,2-Diisohexadecanoyl-sn-glycerol + ATP ⇌ 1,2-diisohexadecanoyl-sn-glycerol 3-phosphate + ADP | cytosol | 2.7.1.107 | peg_406 | -
tetradecanoyl-ACP:[acyl-carrier-protein] transferase | CoA + Myristoyl-ACP ⇌ ACP + Myristoyl-CoA | cytosol | - | peg_439 | -
myristoyl-1-acylglycerol-3-phosphate O-acyltransferase | 1-tetradecanoyl-sn-glycerol 3-phosphate + Myristoyl-CoA → 1,2-ditetradecanoyl-sn-glycerol 3-phosphate + CoA | cytosol | 2.3.1.51 | peg_1664 | -
Phospholipase A1 (phosphatidate, n-C14:0) (periplasm) | 1,2-ditetradecanoyl-sn-glycerol 3-phosphate + H2O ⇌ Myristic acid + H+ + 2-tetradecanoyl-sn-glycerol 3-phosphate | cytosol | 3.1.1.32 | peg_993 | -
Phospholipase A1 (phosphatidylethanolamine, n-C14:0) (periplasm) | phosphatidylethanolamine ditetradecanoyl + H2O ⇌ 2-Acyl-sn-glycero-3-phosphoethanolamine tetradecanoyl + Myristic acid + H+ | cytosol | 3.1.1.32 | peg_993 | -
Phospholipase A2 (phosphatidate, n-C14:0) (periplasm) | 1,2-ditetradecanoyl-sn-glycerol 3-phosphate + H2O ⇌ 1-tetradecanoyl-sn-glycerol 3-phosphate + Myristic acid + H+ | cytosol | 3.1.1.4 | peg_993 | -
Phospholipase A2 (phosphatidylethanolamine, n-C14:0) (periplasm) | phosphatidylethanolamine ditetradecanoyl + H2O ⇌ 1-Acyl-sn-glycero-3-phosphoethanolamine tetradecanoyl + Myristic acid + H+ | cytosol | 3.1.1.4 | peg_993 | -
Phospholipase A1 (phosphatidylglycerol, n-C14:0) (periplasm) | Phosphatidylglycerol ditetradecanoyl + H2O ⇌ 2-Acyl-sn-glycero-3-phosphoglycerol tetradecanoyl + Myristic acid + H+ | cytosol | 3.1.1.32 | peg_993 | -
Phospholipase A2 (phosphatidylglycerol, n-C14:0) (periplasm) | Phosphatidylglycerol ditetradecanoyl + H2O ⇌ Myristic acid + 1-Acyl-sn-glycero-3-phosphoglycerol tetradecanoyl + H+ | cytosol | 3.1.1.4 | peg_993 | -
1-tetradecanoyl-sn-glycerol 3-phosphate O-acyltransferase (n-C14:0) | 1-tetradecanoyl-sn-glycerol 3-phosphate + Myristoyl-ACP → ACP + 1,2-ditetradecanoyl-sn-glycerol 3-phosphate | cytosol | 2.3.1.51 | peg_1664 | -
stearyl-ACP:[acyl-carrier-protein] transferase | Octodecanoyl-ACP + CoA ⇌ ACP + strcoa | cytosol | 2.3.1.3 | peg_439 | -
stearoyl-1-acylglycerol-3-phosphate O-acyltransferase | 1-octadecanoyl-sn-glycerol 3-phosphate + strcoa → 1,2-dioctadecanoyl-sn-glycerol 3-phosphate + CoA | cytosol | 2.3.1.51 | peg_1664 | -
Phospholipase A1 (phosphatidate, n-C18:0) (periplasm) | 1,2-dioctadecanoyl-sn-glycerol 3-phosphate + H2O ⇌ 2-octadecanoyl-sn-glycerol 3-phosphate + ocdca + H+ | cytosol | 3.1.1.32 | peg_993 | -
Phospholipase A2 (phosphatidate, n-C18:0) (periplasm) | 1,2-dioctadecanoyl-sn-glycerol 3-phosphate + H2O ⇌ 1-octadecanoyl-sn-glycerol 3-phosphate + ocdca + H+ | cytosol | 3.1.1.4 | peg_993 | -
Phospholipase A1 (phosphatidylethanolamine, n-C18:0) (periplasm) | phosphatidylethanolamine dioctadecanoyl + H2O ⇌ 2-Acyl-sn-glycero-3-phosphoethanolamine (n-C18:0) + ocdca + H+ | cytosol | 3.1.1.32 | peg_993 | -
Phospholipase A1 (phosphatidylglycerol, n-C18:0) (periplasm) | Phosphatidylglycerol dioctadecanoyl + H2O ⇌ 2-Acyl-sn-glycero-3-phosphoglycerol octadecanoyl + ocdca + H+ | cytosol | 3.1.1.32 | peg_993 | -
Phospholipase A2 (phosphatidylethanolamine, n-C18:0) (periplasm) | phosphatidylethanolamine dioctadecanoyl + H2O ⇌ L-2-Lysophosphatidylethanolamine + ocdca + 3 H+ | cytosol | 3.1.1.4 | peg_993 | -
Phospholipase A2 (phosphatidylglycerol, n-C18:0) (periplasm) | Phosphatidylglycerol dioctadecanoyl + H2O ⇌ 1-Acyl-sn-glycero-3-phosphoglycerol octadecanoyl + ocdca + H+ | cytosol | 3.1.1.4 | peg_993 | -
Phospholipase A2 (phosphatidylglycerol, n-C18:0) (periplasm) | Phosphatidylglycerol dioctadecanoyl + H2O ⇌ ocdca_C18H35O2 + 1-Acyl-sn-glycero-3-phosphoglycerol octadecanoyl + H+ | cytosol | - | peg_993 | -
Phospholipase A2 (phosphatidylethanolamine, n-C18:0) (periplasm) | phosphatidylethanolamine dioctadecanoyl + H2O ⇌ ocdca_C18H35O2 + L-2-Lysophosphatidylethanolamine + 3 H+ | cytosol | - | peg_993 | -
Phospholipase A2 (phosphatidate, n-C18:0) (periplasm) | 1,2-dioctadecanoyl-sn-glycerol 3-phosphate + H2O ⇌ ocdca_C18H35O2 + 1-octadecanoyl-sn-glycerol 3-phosphate + H+ | cytosol | - | peg_993 | -
Phospholipase A1 (phosphatidylglycerol, n-C18:0) (periplasm) | Phosphatidylglycerol dioctadecanoyl + H2O ⇌ 2-Acyl-sn-glycero-3-phosphoglycerol octadecanoyl + ocdca_C18H35O2 + H+ | cytosol | - | peg_993 | -
Phospholipase A1 (phosphatidylethanolamine, n-C18:0) (periplasm) | phosphatidylethanolamine dioctadecanoyl + H2O ⇌ 2-Acyl-sn-glycero-3-phosphoethanolamine (n-C18:0) + ocdca_C18H35O2 + H+ | cytosol | - | peg_993 | -
Phospholipase A1 (phosphatidate, n-C18:0) (periplasm) | 1,2-dioctadecanoyl-sn-glycerol 3-phosphate + H2O ⇌ ocdca_C18H35O2 + 2-octadecanoyl-sn-glycerol 3-phosphate + H+ | cytosol | - | peg_993 | -
1-octadecanoyl-sn-glycerol 3-phosphate O-acyltransferase (n-C18:0) | 1-octadecanoyl-sn-glycerol 3-phosphate + Octadecanoyl-ACP → ACP + 1,2-dioctadecanoyl-sn-glycerol 3-phosphate | cytosol | 2.3.1.51 | peg_1664 | -
2-methylpropionyl-CoA:[acyl-carrier-protein] transferase | ACP + Isobutyryl-CoA ⇌ CoA + isobutyryl-ACP | cytosol | 2.3.1.0 | peg_439 | -
2-methylpropionyl-ACP:malonyl-[acyl-carrier-protein] C-acyltransferase (decarboxylating) | Malonyl-acyl-carrierprotein- + H+ + isobutyryl-ACP → ACP + CO2 + 4-methyl-3-oxo-pentanoyl-ACP | cytosol | 2.3.1.0 | peg_233 or peg_1041 or peg_1737 | -
4-methyl-3-oxo-pentanoyl-ACP:NADP+ oxidoreductase | NADPH + 4-methyl-3-oxo-pentanoyl-ACP + H+ ⇌ 4-methyl-3-hydroxy-pentanoyl-ACP + NADP | cytosol | 1.1.1.0 | peg_542 or peg_1744 | -
4-methyl-3-hydroxy-pentanoyl-ACP hydro-lyase | 4-methyl-3-hydroxy-pentanoyl-ACP ⇌ 4-methyl-trans-pent-2-enoyl-ACP + H2O | cytosol | 4.2.1.0 | peg_287 | -
4-methyl-trans-pent-2-enoyl-ACP:NAD+ oxidoreductase (A-specific) | 4-methyl-trans-pent-2-enoyl-ACP + H+ + NADH → NAD + 4-methyl-pentanoyl-ACP | cytosol | 1.3.1.0 | peg_944 | -
4-methyl-pentanoyl-ACP:malonyl-[acyl-carrier-protein] C-acyltransferase (decarboxylating) | 4-methyl-pentanoyl-ACP + Malonyl-acyl-carrierprotein- + H+ → ACP + CO2 + 6-methyl-3-oxo-heptanoyl-ACP | cytosol | 2.3.1.0 | peg_233 or peg_1041 or peg_1737 | -
6-methyl-3-oxo-heptanoyl-ACP:NADP+ oxidoreductase | NADPH + 6-methyl-3-oxo-heptanoyl-ACP + H+ ⇌ 6-methyl-3-hydroxy-heptanoyl-ACP + NADP | cytosol | 1.1.1.0 | peg_542 or peg_1744 | -
6-methyl-3-hydroxy-heptanoyl-ACP hydro-lyase | 6-methyl-3-hydroxy-heptanoyl-ACP ⇌ 6-methyl-trans-hept-2-enoyl-ACP + H2O | cytosol | 4.2.1.0 | peg_287 | -
6-methyl-trans-hept-2-enoyl-ACP:NAD+ oxidoreductase (A-specific) | 6-methyl-trans-hept-2-enoyl-ACP + H+ + NADH → NAD + 6-methyl-heptanoyl-ACP | cytosol | 1.3.1.0 | peg_944 | -
6-methyl-heptanoyl-ACP:malonyl-[acyl-carrier-protein] C-acyltransferase (decarboxylating) | 6-methyl-heptanoyl-ACP + Malonyl-acyl-carrierprotein- + H+ → ACP + 8-methyl-3-oxo-nonanoyl-ACP + CO2 | cytosol | 2.3.1.0 | peg_233 or peg_1041 or peg_1737 | -
8-methyl-3-oxo-nonanoyl-ACP:NADP+ oxidoreductase | 8-methyl-3-oxo-nonanoyl-ACP + NADPH + H+ ⇌ NADP + 8-methyl-3-hydroxy-nonanoyl-ACP | cytosol | 1.1.1.0 | peg_542 or peg_1744 | -
8-methyl-3-hydroxy-nonanoyl-ACP hydro-lyase | 8-methyl-3-hydroxy-nonanoyl-ACP ⇌ 8-methyl-trans-non-2-enoyl-ACP + H2O | cytosol | 4.2.1.0 | peg_287 | -
8-methyl-trans-non-2-enoyl-ACP:NAD+ oxidoreductase (A-specific) | 8-methyl-trans-non-2-enoyl-ACP + H+ + NADH → NAD + 8-methyl-nonanoyl-ACP | cytosol | 1.3.1.0 | peg_944 | -
8-methyl-nonanoyl-ACP:malonyl-[acyl-carrier-protein] C-acyltransferase (decarboxylating) | 8-methyl-nonanoyl-ACP + Malonyl-acyl-carrierprotein- + H+ → ACP + 10-methyl-3-oxo-undecanoyl-ACP + CO2 | cytosol | 2.3.1.0 | peg_233 or peg_1041 or peg_1737 | -
10-methyl-3-oxo-undecanoyl-ACP:NADP+ oxidoreductase | 10-methyl-3-oxo-undecanoyl-ACP + NADPH + H+ ⇌ 10-methyl-3-hydroxy-undecanoyl-ACP + NADP | cytosol | 1.1.1.0 | peg_542 or peg_1744 | -
10-methyl-3-hydroxy-undecanoyl-ACP hydro-lyase | 10-methyl-3-hydroxy-undecanoyl-ACP ⇌ 10-methyl-trans-undec-2-enoyl-ACP + H2O | cytosol | 4.2.1.0 | peg_287 | -
10-methyl-trans-undec-2-enoyl-ACP:NAD+ oxidoreductase (A-specific) | 10-methyl-trans-undec-2-enoyl-ACP + H+ + NADH → 10-methyl-undecanoyl-ACP + NAD | cytosol | 1.3.1.0 | peg_944 | -
10-methyl-undecanoyl-ACP:malonyl-[acyl-carrier-protein] C-acyltransferase (decarboxylating) | 10-methyl-undecanoyl-ACP + Malonyl-acyl-carrierprotein- + H+ → ACP + 12-methyl-3-oxo-tridecanoyl-ACP + CO2 | cytosol | 2.3.1.0 | peg_233 or peg_1041 or peg_1737 | -
12-methyl-3-oxo-tridecanoyl-ACP:NADP+ oxidoreductase | 12-methyl-3-oxo-tridecanoyl-ACP + NADPH + H+ ⇌ NADP + 12-methyl-3-hydroxy-tridecanoyl-ACP | cytosol | 1.1.1.0 | peg_542 or peg_1744 | -
12-methyl-3-hydroxy-tridecanoyl-ACP hydro-lyase | 12-methyl-3-hydroxy-tridecanoyl-ACP ⇌ 12-methyl-trans-tridec-2-enoyl-ACP + H2O | cytosol | 4.2.1.0 | peg_287 | -
12-methyl-trans-tridec-2-enoyl-ACP:NAD+ oxidoreductase (A-specific) | 12-methyl-trans-tridec-2-enoyl-ACP + H+ + NADH → NAD + 12-methyl-tridecanoyl-ACP | cytosol | 1.3.1.0 | peg_944 | -
12-methyl-tridecanoyl-ACP:malonyl-[acyl-carrier-protein] C-acyltransferase (decarboxylating) | 12-methyl-tridecanoyl-ACP + Malonyl-acyl-carrierprotein- + H+ → 14-methyl-3-oxo-pentadecanoyl-ACP + ACP + CO2 | cytosol | 2.3.1.0 | peg_233 or peg_1041 or peg_1737 | -
14-methyl-3-oxo-pentadecanoyl-ACP:NADP+ oxidoreductase | 14-methyl-3-oxo-pentadecanoyl-ACP + NADPH + H+ ⇌ 14-methyl-3-hydroxy-pentadecanoyl-ACP + NADP | cytosol | 1.1.1.0 | peg_542 or peg_1744 | -
14-methyl-3-hydroxy-pentadecanoyl-ACP hydro-lyase | 14-methyl-3-hydroxy-pentadecanoyl-ACP ⇌ 14-methyl-trans-pentadec-2-enoyl-ACP + H2O | cytosol | 4.2.1.0 | peg_287 | -
14-methyl-trans-pentadec-2-enoyl-ACP:NAD+ oxidoreductase (A-specific) | 14-methyl-trans-pentadec-2-enoyl-ACP + H+ + NADH → 14-methyl-pentadecanoyl-ACP + NAD | cytosol | 1.3.1.0 | peg_944 | -
diacylglycerol kinase (n-C18:0) | ATP + 1,2-Diacyl-sn-glycerol dioctadecanoyl ⇌ 1,2-dioctadecanoyl-sn-glycerol 3-phosphate + ADP | cytosol | 2.7.1.107 | peg_406 | -
CDP-diacylglycerol synthetase (n-C18:0) | 1,2-dioctadecanoyl-sn-glycerol 3-phosphate + CTP ⇌ CDP-1,2-dioctadecanoylglycerol + PPi | cytosol | 2.7.7.41 | peg_1005 | -
Phosphatidylglycerol synthase (n-C18:0) | CDP-1,2-dioctadecanoylglycerol + Glycerol-3-phosphate ⇌ CMP + Phosphatidylglycerophosphate dioctadecanoyl | cytosol | 2.7.8.5 | peg_1329 | -
phosphatidylglycerol phosphate phosphatase (n-C18:0) | Phosphatidylglycerophosphate dioctadecanoyl + H2O → Phosphatidylglycerol dioctadecanoyl + Phosphate + H+ | cytosol | 3.1.3.27 | peg_728 | -
Phosphatidylserine syntase (n-C18:0) | CDP-1,2-dioctadecanoylglycerol + L-Serine → CMP + H+ + phosphatidylserine dioctadecanoyl | cytosol | 2.7.8.8 | peg_1279 | -
Phosphatidylserine decarboxylase (n-C18:0) | 2 H+ + phosphatidylserine dioctadecanoyl ⇌ phosphatidylethanolamine dioctadecanoyl + CO2 | cytosol | 4.1.1.65 | peg_504 | -
Phospholipase A2 (phosphatidylethanolamine, n-C18:1) (periplasm) | phosphatidylethanolamine dioctadec-11-enoyl + H2O ⇌ L-2-Lysophosphatidylethanolamine + H+ + octadecenoate | cytosol | 3.1.1.4 | peg_993 | -